One subsystem of AGORA2 Salmonella enterica subsp enterica serovar Typhimurium str STm12, a genome-scale metabolic model of Salmonella enterica subsp enterica serovar Typhimurium str STm12, version 2.01: 203 reactions and 69 genes (part 2 of 2).

104. isotetradecanoyl-glycerol-3-phosphate O-acyltransferase, EC 2.3.1.15
   Glycerol 3-phosphate + H+ + fa1coa,Iso-C14:0 CoA Isotetradecanoyl-CoA => 1-isotetradecanoyl-sn-glycerol 3-phosphate (12-methyl-tridecanoyl, iso-C14) + CoA  (cytosol)
   Genes: (B580_RS49720 or WP_001272784.1) or (B580_RS34525 and B580_RS50555)

105. isotetradecanoyl-1-acylglycerol-3-phosphate O-acyltransferase, EC 2.3.1.51
   1-isotetradecanoyl-sn-glycerol 3-phosphate (12-methyl-tridecanoyl, iso-C14) + fa1coa,Iso-C14:0 CoA Isotetradecanoyl-CoA => CoA + H+ + 1,2-diisotetradecanoyl-sn-glycerol 3-phosphate (12-methyl-tridecanoyl, iso-C14)  (cytosol)
   Genes: WP_000965730.1 or B580_RS34695

106. isotetradecanoyl-phosphatidate cytidylyltransferase, EC 2.7.7.41
   CTP + H+ + 1,2-diisotetradecanoyl-sn-glycerol 3-phosphate (12-methyl-tridecanoyl, iso-C14) => CDP-1,2-diisotetradecanoylglycerol (12-methyl-tridecanoyl, iso-C14) + Diphosphate  (cytosol)
   Genes: WP_000922422.1 or B580_RS42335

107. isotetradecanoyl-CDPdiacylglycerolsn-glycerol-3-phosphate 3-phosphatidyltransferase, EC 2.7.8.5
   CDP-1,2-diisotetradecanoylglycerol (12-methyl-tridecanoyl, iso-C14) + Glycerol 3-phosphate => CMP + H+ + Phosphatidylglycerophosphate (12-methyltridecanoyl, iso-C14)  (cytosol)
   Genes: WP_001160192.1 or B580_RS48285

108. isotetradecanoyl-Phosphatidylglycerophosphate phosphohydrolase, EC 3.1.3.27
   H2O + Phosphatidylglycerophosphate (12-methyltridecanoyl, iso-C14) => Phosphatidylglycerol (12-methyltridecanoyl, iso-C14) + phosphate  (cytosol)
   Genes: (WP_000154063.1 or B580_RS33600) or (WP_000948651.1 or B580_RS40230)

109. isotetradecanoyl-CDPdiacylglycerol-serine O-phosphatidyltransferase, EC 2.7.8.8
   CDP-1,2-diisotetradecanoylglycerol (12-methyl-tridecanoyl, iso-C14) + L-serine => CMP + H+ + Phosphatidylserine (12-methyl-tridecanoyl, iso-C14)  (cytosol)
   Genes: B580_RS48885

110. isotetradecanoyl-phosphatidylserine decarboxylase, EC 4.1.1.65
   H+ + Phosphatidylserine (12-methyl-tridecanoyl, iso-C14) => CO2 + Phosphatidylethanolamine (12-methyl-tridecanoyl, iso-C14)  (cytosol)
   Genes: B580_RS37870

111. isopentadecanoyl-glycerol-3-phosphate O-acyltransferase, EC 2.3.1.15
   Glycerol 3-phosphate + H+ + fa3coa,Iso-C15:0 CoA Isopentadecanoyl-CoA => 1-isopentadecanoyl-sn-glycerol 3-phosphate (13-methyl-tetradecanoyl, iso-C15) + CoA  (cytosol)
   Genes: (WP_001272784.1 or B580_RS49720) or (B580_RS34525 and B580_RS50555)

112. isopentadecanoyl-1-acylglycerol-3-phosphate O-acyltransferase, EC 2.3.1.51
   1-isopentadecanoyl-sn-glycerol 3-phosphate (13-methyl-tetradecanoyl, iso-C15) + fa3coa,Iso-C15:0 CoA Isopentadecanoyl-CoA => CoA + H+ + 1,2-diisopentadecanoyl-sn-glycerol 3-phosphate (13-methyl-tetradecanoyl, iso-C15)  (cytosol)
   Genes: B580_RS34695 or WP_000965730.1

113. isopentadecanoyl-phosphatidate cytidylyltransferase, EC 2.7.7.41
   CTP + H+ + 1,2-diisopentadecanoyl-sn-glycerol 3-phosphate (13-methyl-tetradecanoyl, iso-C15) => CDP-1,2-diisopentadecanoylglycerol (13-methyl-tetradecanoyl, iso-C15) + Diphosphate  (cytosol)
   Genes: B580_RS42335 or WP_000922422.1

114. isopentadecanoyl-CDPdiacylglycerolsn-glycerol-3-phosphate 3-phosphatidyltransferase, EC 2.7.8.5
   CDP-1,2-diisopentadecanoylglycerol (13-methyl-tetradecanoyl, iso-C15) + Glycerol 3-phosphate => CMP + H+ + Phosphatidylglycerophosphate (13-methyltetradecanoyl, iso-C15)  (cytosol)
   Genes: B580_RS48285 or WP_001160192.1

115. isopentadecanoyl-Phosphatidylglycerophosphate phosphohydrolase, EC 3.1.3.27
   H2O + Phosphatidylglycerophosphate (13-methyltetradecanoyl, iso-C15) => Phosphatidylglycerol (13-methyltetradecanoyl, iso-C15) + phosphate  (cytosol)
   Genes: (B580_RS33600 or WP_000154063.1) or (WP_000948651.1 or B580_RS40230)

116. isopentadecanoyl-CDPdiacylglycerol-serine O-phosphatidyltransferase, EC 2.7.8.8
   CDP-1,2-diisopentadecanoylglycerol (13-methyl-tetradecanoyl, iso-C15) + L-serine => CMP + H+ + Phosphatidylserine (13-methyl-tetradecanoyl, iso-C15)  (cytosol)
   Genes: B580_RS48885

117. isopentadecanoyl-phosphatidylserine decarboxylase, EC 4.1.1.65
   H+ + Phosphatidylserine (13-methyl-tetradecanoyl, iso-C15) => CO2 + Phosphatidylethanolamine (13-methyl-tetradecanoyl, iso-C15)  (cytosol)
   Genes: B580_RS37870

118. isohexadecanoyl-glycerol-3-phosphate O-acyltransferase, EC 2.3.1.15
   Glycerol 3-phosphate + H+ + fa6coa,Iso-C16:0 CoA Isohexadecanoyl-CoA => 1-isohexadecanoyl-sn-glycerol 3-phosphate (14-methyl-pentadecanoyl, iso-C16) + CoA  (cytosol)
   Genes: (B580_RS49720 or WP_001272784.1) or (B580_RS50555 and B580_RS34525)

119. isohexadecanoyl-1-acylglycerol-3-phosphate O-acyltransferase, EC 2.3.1.51
   1-isohexadecanoyl-sn-glycerol 3-phosphate (14-methyl-pentadecanoyl, iso-C16) + fa6coa,Iso-C16:0 CoA Isohexadecanoyl-CoA => CoA + H+ + 1,2-diisohexadecanoyl-sn-glycerol 3-phosphate (14-methyl-pentadecanoyl, iso-C16)  (cytosol)
   Genes: B580_RS34695 or WP_000965730.1

120. isohexadecanoyl-phosphatidate cytidylyltransferase, EC 2.7.7.41
   CTP + H+ + 1,2-diisohexadecanoyl-sn-glycerol 3-phosphate (14-methyl-pentadecanoyl, iso-C16) => CDP-1,2-diisohexadecanoylglycerol (14-methyl-pentadecanoyl, iso-C16) + Diphosphate  (cytosol)
   Genes: B580_RS42335 or WP_000922422.1

121. isohexadecanoyl-CDPdiacylglycerolsn-glycerol-3-phosphate 3-phosphatidyltransferase, EC 2.7.8.5
   CDP-1,2-diisohexadecanoylglycerol (14-methyl-pentadecanoyl, iso-C16) + Glycerol 3-phosphate => CMP + H+ + Phosphatidylglycerophosphate (14-methylpentadecanoyl, iso-C16)  (cytosol)
   Genes: WP_001160192.1 or B580_RS48285

122. isohexadecanoyl-Phosphatidylglycerophosphate phosphohydrolase, EC 3.1.3.27
   H2O + Phosphatidylglycerophosphate (14-methylpentadecanoyl, iso-C16) => Phosphatidylglycerol (14-methylpentadecanoyl, iso-C16) + phosphate  (cytosol)
   Genes: (WP_000154063.1 or B580_RS33600) or (B580_RS40230 or WP_000948651.1)

123. isohexadecanoyl-CDPdiacylglycerol-serine O-phosphatidyltransferase, EC 2.7.8.8
   CDP-1,2-diisohexadecanoylglycerol (14-methyl-pentadecanoyl, iso-C16) + L-serine => CMP + H+ + Phosphatidylserine (14-methyl-pentadecanoyl, iso-C16)  (cytosol)
   Genes: B580_RS48885

124. isohexadecanoyl-phosphatidylserine decarboxylase, EC 4.1.1.65
   H+ + Phosphatidylserine (14-methyl-pentadecanoyl, iso-C16) => CO2 + Phosphatidylethanolamine (14-methyl-pentadecanoyl, iso-C16)  (cytosol)
   Genes: B580_RS37870

125. isoheptadecanoyl-glycerol-3-phosphate O-acyltransferase, EC 2.3.1.15
   Glycerol 3-phosphate + fa11coa, Iso-C17:0 CoA Isoheptadecanoyl-CoA => 1-isoheptadecanoyl-sn-glycerol 3-phosphate (15-methyl-hexadecanoyl, iso-C17) + CoA  (cytosol)
   Genes: (WP_001272784.1 or B580_RS49720) or (B580_RS34525 and B580_RS50555)

126. isoheptadecanoyl-1-acylglycerol-3-phosphate O-acyltransferase, EC 2.3.1.51
   1-isoheptadecanoyl-sn-glycerol 3-phosphate (15-methyl-hexadecanoyl, iso-C17) + fa11coa, Iso-C17:0 CoA Isoheptadecanoyl-CoA => CoA + 1,2-diisoheptadecanoyl-sn-glycerol 3-phosphate (15-methyl-hexadecanoyl, iso-C17)  (cytosol)
   Genes: WP_000965730.1 or B580_RS34695

127. isoheptadecanoyl-phosphatidate cytidylyltransferase, EC 2.7.7.41
   CTP + H+ + 1,2-diisoheptadecanoyl-sn-glycerol 3-phosphate (15-methyl-hexadecanoyl, iso-C17) => CDP-1,2-diisoheptadecanoylglycerol (15-methyl-hexadecanoyl, iso-C17) + Diphosphate  (cytosol)
   Genes: WP_000922422.1 or B580_RS42335

128. isoheptadecanoyl-CDPdiacylglycerolsn-glycerol-3-phosphate 3-phosphatidyltransferase, EC 2.7.8.5
   CDP-1,2-diisoheptadecanoylglycerol (15-methyl-hexadecanoyl, iso-C17) + Glycerol 3-phosphate => CMP + H+ + Phosphatidylglycerophosphate (15-methyl-hexadecanoyl, iso-C17)  (cytosol)
   Genes: B580_RS48285 or WP_001160192.1

129. isoheptadecanoyl-Phosphatidylglycerophosphate phosphohydrolase, EC 3.1.3.27
   H2O + Phosphatidylglycerophosphate (15-methyl-hexadecanoyl, iso-C17) => Phosphatidylglycerol (15-methyl-hexadecanoyl, iso-C17) + phosphate  (cytosol)
   Genes: (B580_RS33600 or WP_000154063.1) or (WP_000948651.1 or B580_RS40230)

130. isoheptadecanoyl-CDPdiacylglycerol-serine O-phosphatidyltransferase, EC 2.7.8.8
   CDP-1,2-diisoheptadecanoylglycerol (15-methyl-hexadecanoyl, iso-C17) + L-serine => CMP + H+ + Phosphatidylserine (15-methyl-hexadecanoyl, iso-C17)  (cytosol)
   Genes: B580_RS48885

131. isoheptadecanoyl-phosphatidylserine decarboxylase, EC 4.1.1.65
   H+ + Phosphatidylserine (15-methyl-hexadecanoyl, iso-C17) => CO2 + Phosphatidylethanolamine (15-methyl-hexadecanoyl, iso-C17)  (cytosol)
   Genes: B580_RS37870

132. Glycerol-3-Phosphate Dehydrogenase (NAD), EC 1.1.1.94
   Glycerol 3-phosphate + NAD+ <=> Dihydroxyacetone phosphate + H+ + NADH  (cytosol)
   Genes: B580_RS45015 or B580_RS45015

133. Alkaline Phosphatase, EC 3.1.3.1
   Dihydroxyacetone phosphate + H2O => glycerone + phosphate  (cytosol)
   Genes: WP_000174970.1 or (WP_010988986.1 or WP_000985572.1 or WP_000217910.1)

134. Acyl-CoA:glycerone-phosphate O-acyltransferase
   Acyl coenzyme A + Dihydroxyacetone phosphate <=> 1-acylglycerone 3-phosphate(2-) + CoA + H+  (cytosol)
   Genes: B580_RS49460 or WP_001122767.1

135. glycerol-3-phosphate dehydrogenase (NADP), EC 1.1.1.94
   Glycerol 3-phosphate + NADP+ => Dihydroxyacetone phosphate + H+ + NADPH  (cytosol)
   Genes: B580_RS45015 or B580_RS45015

136. glycerol-3-phosphate dehydrogenase (ubiquinone-8), EC 1.1.99.5
   Glycerol 3-phosphate + Ubiquinone-8 => Dihydroxyacetone phosphate + Ubiquinol-8  (cytosol)
   Genes: WP_000448179.1

137. glycerol-3-phosphate dehydrogenase (menaquinone-8), EC 1.1.99.5
   Glycerol 3-phosphate + Menaquinone 8 => Dihydroxyacetone phosphate + Menaquinol 8  (cytosol)
   Genes: B580_RS44190 or (B580_RS29790 and (B580_RS29785 or WP_000667146.1))

138. glycerol-3-phosphate dehydrogenase (demethylmenaquinone-8), EC 1.1.99.5
   2-Demethylmenaquinone 8 + Glycerol 3-phosphate => 2-Demethylmenaquinol 8 + Dihydroxyacetone phosphate  (cytosol)
   Genes: B580_RS44190 or (B580_RS29790 and (B580_RS29785 or WP_000667146.1))

139. glycerol 3 phosphate dehydrogenase FAD irreversible
   FAD + Glycerol 3-phosphate => Dihydroxyacetone phosphate + FADH2  (cytosol)
   Genes: (B580_RS29785 or WP_000667146.1) or B580_RS44190 or B580_RS29790 or WP_000448179.1

140. Phosphatidylserine syntase (n-C14:0), EC 2.7.8.8
   CDP-1,2-ditetradecanoylglycerol + L-serine => CMP + H+ + phosphatidylserine (ditetradecanoyl, n-C14:0)  (cytosol)
   Genes: B580_RS48885

141. Phosphatidylserine decarboxylase (n-C14:0), EC 4.1.1.65
   H+ + phosphatidylserine (ditetradecanoyl, n-C14:0) => CO2 + phosphatidylethanolamine (ditetradecanoyl, n-C14:0)  (cytosol)
   Genes: B580_RS37870

142. N-Acyl-L-amino-acid amidohydrolase
   N-Acyl-L-amino acid + H2O <=> R total + H+ + L-2-Amino acid  (cytosol)
   Genes: WP_001277825.1

143. 6-carboxyhexanoate-CoA ligase, EC 6.2.1.14
   ATP + CoA + Pimelate => AMP + Pimeloyl-CoA + Diphosphate  (cytosol)

144. diacylglycerol kinase (n-C12:0), EC 2.7.1.107
   1,2-Diacyl-sn-glycerol (didodecanoyl, n-C12:0) + ATP => ADP + H+ + 1,2-didodecanoyl-sn-glycerol 3-phosphate  (cytosol)
   Genes: B580_RS49725 or WP_000002902.1

145. diacylglycerol kinase (n-C14:0), EC 2.7.1.107
   1,2-Diacyl-sn-glycerol (ditetradecanoyl, n-C14:0) + ATP => ADP + H+ + 1,2-ditetradecanoyl-sn-glycerol 3-phosphate  (cytosol)
   Genes: WP_000002902.1 or B580_RS49725

146. diacylglycerol kinase (n-C14:1), EC 2.7.1.107
   1,2-Diacyl-sn-glycerol (ditetradec-7-enoyl, n-C14:1) + ATP => ADP + H+ + 1,2-ditetradec-7-enoyl-sn-glycerol 3-phosphate  (cytosol)
   Genes: B580_RS49725 or WP_000002902.1

147. diacylglycerol kinase (n-C16:0), EC 2.7.1.107
   1,2-Diacyl-sn-glycerol (dihexadecanoyl, n-C16:0) + ATP => ADP + H+ + 1,2-dihexadecanoyl-sn-glycerol 3-phosphate  (cytosol)
   Genes: WP_000002902.1 or B580_RS49725

148. diacylglycerol kinase (n-C16:1), EC 2.7.1.107
   1,2-Diacyl-sn-glycerol (dihexadec-9-enoyl, n-C16:1) + ATP => ADP + H+ + 1,2-dihexadec-9-enoyl-sn-glycerol 3-phosphate  (cytosol)
   Genes: WP_000002902.1 or B580_RS49725

149. diacylglycerol kinase (n-C18:0), EC 2.7.1.107
   1,2-Diacyl-sn-glycerol (dioctadecanoyl, n-C18:0) + ATP => ADP + H+ + 1,2-dioctadecanoyl-sn-glycerol 3-phosphate  (cytosol)
   Genes: B580_RS49725 or WP_000002902.1

150. diacylglycerol kinase (n-C18:1), EC 2.7.1.107
   1,2-Diacyl-sn-glycerol (dioctadec-11-enoyl, n-C18:1) + ATP => ADP + H+ + 1,2-dioctadec-11-enoyl-sn-glycerol 3-phosphate  (cytosol)
   Genes: B580_RS49725 or WP_000002902.1

151. Ethanolamine-Phosphate Cytidylyltransferase, EC 2.7.7.14
   (2-Aminoethyl)phosphonate + CTP + H+ => CMP-2-aminoethylphosphonate + Diphosphate  (cytosol)
   Genes: B580_RS32495

152. Glycerophosphodiester Phosphodiesterase (Glycerophosphocholine), EC 3.1.4.2, 3.1.4.46
   sn-Glycero-3-phosphocholine + H2O => Choline + Glycerol 3-phosphate + H+  (cytosol)
   Genes: (B580_RS44320 or WP_000858952.1 or WP_000073548.1) or B580_RS29800

153. Choline dehydrogenase (NADP)
   Choline + NADP+ <=> betaine aldehyde + H+ + NADPH  (cytosol)
   Genes: WP_000152563.1 or B580_RS40920 or WP_000864924.1 or B580_RS40040 or WP_001058724.1 or B580_RS37225

154. Phosphatidylcholine:Sterol O-Acyltransferase, EC 2.3.1.43
   cholesterol + Phosphatidylcholine => lysophosphatidylcholine + cholesterol ester  (cytosol)
   Genes: B580_RS46125 or WP_000118953.1

155. Lysolecithin 2,3-acylmutase
   2-Acyl-Sn-Glycero-3-Phosphocholine <=> lysophosphatidylcholine  (cytosol)
   Genes: WP_000071169.1 or B580_RS34100

156. anteisoheptadecanoyl-Diacylglycerol kinase, EC 2.7.1.107
   1,2-Dianteisoheptadecanoyl-sn-glycerol + ATP => ADP + H+ + 1,2-dianteisoheptadecanoyl-sn-glycerol 3-phosphate (14-methyl-hexadecanoyl, anteiso-C17)  (cytosol)
   Genes: WP_000002902.1 or B580_RS49725

157. anteisopentadecanoyl-Diacylglycerol kinase, EC 2.7.1.107
   1,2-Dianteisopentadecanoyl-sn-glycerol + ATP => ADP + H+ + 1,2-dianteisopentadecanoyl-sn-glycerol 3-phosphate (12-methyl-tetradecanoyl, anteiso-C15)  (cytosol)
   Genes: WP_000002902.1 or B580_RS49725

158. isoheptadecanoyl-Diacylglycerol kinase, EC 2.7.1.107
   1,2-Diisoheptadecanoyl-sn-glycerol + ATP => ADP + H+ + 1,2-diisoheptadecanoyl-sn-glycerol 3-phosphate (15-methyl-hexadecanoyl, iso-C17)  (cytosol)
   Genes: WP_000002902.1 or B580_RS49725

159. isohexadecanoyl-Diacylglycerol kinase, EC 2.7.1.107
   1,2-Diisohexadecanoyl-sn-glycerol + ATP => ADP + H+ + 1,2-diisohexadecanoyl-sn-glycerol 3-phosphate (14-methyl-pentadecanoyl, iso-C16)  (cytosol)
   Genes: WP_000002902.1 or B580_RS49725

160. isopentadecanoyl-Diacylglycerol kinase, EC 2.7.1.107
   1,2-Diisopentadecanoyl-sn-glycerol + ATP => ADP + H+ + 1,2-diisopentadecanoyl-sn-glycerol 3-phosphate (13-methyl-tetradecanoyl, iso-C15)  (cytosol)
   Genes: WP_000002902.1 or B580_RS49725

161. isotetradecanoyl-Diacylglycerol kinase, EC 2.7.1.107
   1,2-Diisotetradecanoyl-sn-glycerol + ATP => ADP + H+ + 1,2-diisotetradecanoyl-sn-glycerol 3-phosphate (12-methyl-tridecanoyl, iso-C14)  (cytosol)
   Genes: WP_000002902.1 or B580_RS49725

162. Lysophospholipase L1 (2-acylglycerophosphoethanolamine, n-C12:0), EC 3.1.1.5
   1-Acyl-sn-glycero-3-phosphoethanolamine (n-C12:0) + H2O => laurate + sn-Glycero-3-phosphoethanolamine + H+  (cytosol)
   Genes: B580_RS35825 or WP_000487685.1

163. Glycerophosphodiester phosphodiesterase (Glycerophosphoethanolamine), EC 3.1.4.46
   sn-Glycero-3-phosphoethanolamine + H2O => Ethanolamine + Glycerol 3-phosphate + H+  (cytosol)
   Genes: (B580_RS44320 or WP_000858952.1 or WP_000073548.1) or B580_RS29800

164. Lysophospholipase L1 (2-acylglycerophosphoethanolamine, n-C14:0), EC 3.1.1.5
   1-Acyl-sn-glycero-3-phosphoethanolamine (n-C14:0) + H2O => sn-Glycero-3-phosphoethanolamine + H+ + tetradecanoate (n-C14:0)  (cytosol)
   Genes: B580_RS35825 or WP_000487685.1

165. Lysophospholipase L1 (2-acylglycerophosphoethanolamine, n-C14:1), EC 3.1.1.5
   1-Acyl-sn-glycero-3-phosphoethanolamine (n-C14:1) + H2O => sn-Glycero-3-phosphoethanolamine + H+ + tetradecenoate (n-C14:1)  (cytosol)
   Genes: B580_RS35825 or WP_000487685.1

166. Lysophospholipase L1 (2-acylglycerophosphoethanolamine, n-C16:0), EC 3.1.1.5
   1-Acyl-sn-glycero-3-phosphoethanolamine (n-C16:0) + H2O => sn-Glycero-3-phosphoethanolamine + H+ + Hexadecanoate (n-C16:0)  (cytosol)
   Genes: WP_000487685.1 or B580_RS35825

167. Lysophospholipase L1 (2-acylglycerophosphoethanolamine, n-C16:1), EC 3.1.1.5
   1-Acyl-sn-glycero-3-phosphoethanolamine (n-C16:1) + H2O => sn-Glycero-3-phosphoethanolamine + H+ + Hexadecenoate (n-C16:1)  (cytosol)
   Genes: B580_RS35825 or WP_000487685.1

168. Lysophospholipase L1 (2-acylglycerophosphoethanolamine, n-C18:0), EC 3.1.1.5
   1-Acyl-sn-glycero-3-phosphoethanolamine (n-C18:0) + H2O => sn-Glycero-3-phosphoethanolamine + H+ + octadecanoate (n-C18:0)  (cytosol)
   Genes: B580_RS35825 or WP_000487685.1

169. Lysophospholipase L1 (2-acylglycerophosphoethanolamine, n-C18:1), EC 3.1.1.5
   1-Acyl-sn-glycero-3-phosphoethanolamine (n-C18:1) + H2O => sn-Glycero-3-phosphoethanolamine + H+ + octadecenoate (n-C18:1)  (cytosol)
   Genes: B580_RS35825 or WP_000487685.1

170. Lysophospholipase L1 (2-acylglycerophosphoglycerol, n-C12:0), EC 3.1.1.5
   1-Acyl-sn-glycero-3-phosphoglycerol (n-C12:0) + H2O => laurate + Glycerophosphoglycerol + H+  (cytosol)
   Genes: WP_000487685.1 or B580_RS35825

171. Glycerophosphodiester phosphodiesterase (Glycerophosphoglycerol), EC 3.1.4.46
   Glycerophosphoglycerol + H2O => Glycerol 3-phosphate + Glycerol + H+  (cytosol)
   Genes: (WP_000858952.1 or WP_000073548.1 or B580_RS44320) or B580_RS29800

172. Lysophospholipase L1 (2-acylglycerophosphoglycerol, n-C14:0), EC 3.1.1.5
   1-Acyl-sn-glycero-3-phosphoglycerol (n-C14:0) + H2O => Glycerophosphoglycerol + H+ + tetradecanoate (n-C14:0)  (cytosol)
   Genes: B580_RS35825 or WP_000487685.1

173. Lysophospholipase L1 (2-acylglycerophosphoglycerol, n-C14:1), EC 3.1.1.5
   1-Acyl-sn-glycero-3-phosphoglycerol (n-C14:1) + H2O => Glycerophosphoglycerol + H+ + tetradecenoate (n-C14:1)  (cytosol)
   Genes: B580_RS35825 or WP_000487685.1

174. Lysophospholipase L1 (2-acylglycerophosphoglycerol, n-C16:0), EC 3.1.1.5
   1-Acyl-sn-glycero-3-phosphoglycerol (n-C16:0) + H2O => Glycerophosphoglycerol + H+ + Hexadecanoate (n-C16:0)  (cytosol)
   Genes: B580_RS35825 or WP_000487685.1

175. Lysophospholipase L1 (2-acylglycerophosphoglycerol, n-C16:1), EC 3.1.1.5
   1-Acyl-sn-glycero-3-phosphoglycerol (n-C16:1) + H2O => Glycerophosphoglycerol + H+ + Hexadecenoate (n-C16:1)  (cytosol)
   Genes: WP_000487685.1 or B580_RS35825

176. Lysophospholipase L1 (2-acylglycerophosphoglycerol, n-C18:0), EC 3.1.1.5
   1-Acyl-sn-glycero-3-phosphoglycerol (n-C18:0) + H2O => Glycerophosphoglycerol + H+ + octadecanoate (n-C18:0)  (cytosol)
   Genes: B580_RS35825 or WP_000487685.1

177. Lysophospholipase L1 (2-acylglycerophosphoglycerol, n-C18:1), EC 3.1.1.5
   1-Acyl-sn-glycero-3-phosphoglycerol (n-C18:1) + H2O => Glycerophosphoglycerol + H+ + octadecenoate (n-C18:1)  (cytosol)
   Genes: B580_RS35825 or WP_000487685.1

178. Lysophospholipase L2 (2-acylglycerophosphotidate, n-C12:0), EC 3.1.1.5
   2-dodecanoyl-sn-glycerol 3-phosphate + H2O => laurate + Glycerol 3-phosphate + 2 H+  (cytosol)
   Genes: B580_RS35825 or WP_000487685.1

179. Lysophospholipase L2 (2-acylglycerophosphotidate, n-C14:0), EC 3.1.1.5
   2-tetradecanoyl-sn-glycerol 3-phosphate + H2O => Glycerol 3-phosphate + 2 H+ + tetradecanoate (n-C14:0)  (cytosol)
   Genes: B580_RS35825 or WP_000487685.1

180. Lysophospholipase L2 (2-acylglycerophosphotidate, n-C14:1), EC 3.1.1.5
   2-tetradec-7-enoyl-sn-glycerol 3-phosphate + H2O => Glycerol 3-phosphate + 2 H+ + tetradecenoate (n-C14:1)  (cytosol)
   Genes: B580_RS35825 or WP_000487685.1

181. Lysophospholipase L2 (2-acylglycerophosphotidate, n-C16:0), EC 3.1.1.5
   2-hexadecanoyl-sn-glycerol 3-phosphate + H2O => Glycerol 3-phosphate + 2 H+ + Hexadecanoate (n-C16:0)  (cytosol)
   Genes: B580_RS35825 or WP_000487685.1

182. Lysophospholipase L2 (2-acylglycerophosphotidate, n-C16:1), EC 3.1.1.5
   2-hexadec-9-enoyl-sn-glycerol 3-phosphate + H2O => Glycerol 3-phosphate + 2 H+ + Hexadecenoate (n-C16:1)  (cytosol)
   Genes: B580_RS35825 or WP_000487685.1

183. Lysophospholipase L2 (2-acylglycerophosphotidate, n-C18:0), EC 3.1.1.5
   2-octadecanoyl-sn-glycerol 3-phosphate + H2O => Glycerol 3-phosphate + 2 H+ + octadecanoate (n-C18:0)  (cytosol)
   Genes: B580_RS35825 or WP_000487685.1

184. Lysophospholipase L2 (2-acylglycerophosphotidate, n-C18:1), EC 3.1.1.5
   2-octadec-11-enoyl-sn-glycerol 3-phosphate + H2O => Glycerol 3-phosphate + 2 H+ + octadecenoate (n-C18:1)  (cytosol)
   Genes: WP_000487685.1 or B580_RS35825

185. Lysophospholipase L2 (2-acylglycerophosphoethanolamine, n-C12:0), EC 3.1.1.5
   2-Acyl-sn-glycero-3-phosphoethanolamine (n-C12:0) + H2O => laurate + sn-Glycero-3-phosphoethanolamine + H+  (cytosol)
   Genes: WP_000487685.1 or B580_RS35825

186. Lysophospholipase L2 (2-acylglycerophosphoethanolamine, n-C14:0), EC 3.1.1.5
   2-Acyl-sn-glycero-3-phosphoethanolamine (n-C14:0) + H2O => sn-Glycero-3-phosphoethanolamine + H+ + tetradecanoate (n-C14:0)  (cytosol)
   Genes: B580_RS35825 or WP_000487685.1

187. Lysophospholipase L2 (2-acylglycerophosphoethanolamine, n-C14:1), EC 3.1.1.5
   2-Acyl-sn-glycero-3-phosphoethanolamine (n-C14:1) + H2O => sn-Glycero-3-phosphoethanolamine + H+ + tetradecenoate (n-C14:1)  (cytosol)
   Genes: B580_RS35825 or WP_000487685.1

188. Lysophospholipase L2 (2-acylglycerophosphoethanolamine, n-C16:0), EC 3.1.1.5
   2-Acyl-sn-glycero-3-phosphoethanolamine (n-C16:0) + H2O => sn-Glycero-3-phosphoethanolamine + H+ + Hexadecanoate (n-C16:0)  (cytosol)
   Genes: WP_000487685.1 or B580_RS35825

189. Lysophospholipase L2 (2-acylglycerophosphoethanolamine, n-C16:1), EC 3.1.1.5
   2-Acyl-sn-glycero-3-phosphoethanolamine (n-C16:1) + H2O => sn-Glycero-3-phosphoethanolamine + H+ + Hexadecenoate (n-C16:1)  (cytosol)
   Genes: B580_RS35825 or WP_000487685.1

190. Lysophospholipase L2 (2-acylglycerophosphoethanolamine, n-C18:0), EC 3.1.1.5
   2-Acyl-sn-glycero-3-phosphoethanolamine (n-C18:0) + H2O => sn-Glycero-3-phosphoethanolamine + H+ + octadecanoate (n-C18:0)  (cytosol)
   Genes: WP_000487685.1 or B580_RS35825

191. Lysophospholipase L2 (2-acylglycerophosphoethanolamine, n-C18:1), EC 3.1.1.5
   2-Acyl-sn-glycero-3-phosphoethanolamine (n-C18:1) + H2O => sn-Glycero-3-phosphoethanolamine + H+ + octadecenoate (n-C18:1)  (cytosol)
   Genes: WP_000487685.1 or B580_RS35825

192. Lysophospholipase L2 (2-acylglycerophosphoglycerol, n-C12:0), EC 3.1.1.5
   2-Acyl-sn-glycero-3-phosphoglycerol (n-C12:0) + H2O => laurate + Glycerophosphoglycerol + H+  (cytosol)
   Genes: WP_000487685.1 or B580_RS35825

193. Lysophospholipase L2 (2-acylglycerophosphoglycerol, n-C14:0), EC 3.1.1.5
   2-Acyl-sn-glycero-3-phosphoglycerol (n-C14:0) + H2O => Glycerophosphoglycerol + H+ + tetradecanoate (n-C14:0)  (cytosol)
   Genes: B580_RS35825 or WP_000487685.1

194. Lysophospholipase L2 (2-acylglycerophosphoglycerol, n-C14:1), EC 3.1.1.5
   2-Acyl-sn-glycero-3-phosphoglycerol (n-C14:1) + H2O => Glycerophosphoglycerol + H+ + tetradecenoate (n-C14:1)  (cytosol)
   Genes: WP_000487685.1 or B580_RS35825

195. Lysophospholipase L2 (2-acylglycerophosphoglycerol, n-C16:0), EC 3.1.1.5
   2-Acyl-sn-glycero-3-phosphoglycerol (n-C16:0) + H2O => Glycerophosphoglycerol + H+ + Hexadecanoate (n-C16:0)  (cytosol)
   Genes: WP_000487685.1 or B580_RS35825

196. Lysophospholipase L2 (2-acylglycerophosphoglycerol, n-C16:1), EC 3.1.1.5
   2-Acyl-sn-glycero-3-phosphoglycerol (n-C16:1) + H2O => Glycerophosphoglycerol + H+ + Hexadecenoate (n-C16:1)  (cytosol)
   Genes: WP_000487685.1 or B580_RS35825

197. Lysophospholipase L2 (2-acylglycerophosphoglycerol, n-C18:0), EC 3.1.1.5
   2-Acyl-sn-glycero-3-phosphoglycerol (n-C18:0) + H2O => Glycerophosphoglycerol + H+ + octadecanoate (n-C18:0)  (cytosol)
   Genes: B580_RS35825 or WP_000487685.1

198. Lysophospholipase L2 (2-acylglycerophosphoglycerol, n-C18:1), EC 3.1.1.5
   2-Acyl-sn-glycero-3-phosphoglycerol (n-C18:1) + H2O => Glycerophosphoglycerol + H+ + octadecenoate (n-C18:1)  (cytosol)
   Genes: B580_RS35825 or WP_000487685.1

199. Serine-phosphoethanolamine ethanolaminephosphohydrolase
   H2O + Serine phosphoethanolamine <=> O-phosphonatoethanaminium(1-) + H+ + L-serine  (cytosol)
   Genes: B580_RS34645

200. Phosphoethanolamine Cytidyltransferase, EC 2.7.7.14
   CTP + O-phosphonatoethanaminium(1-) + H+ => CDP-ethanolamine(1-) + Diphosphate  (cytosol)
   Genes: B580_RS32495

201. Alkyl Acylglycerol Phosphoethanolamine Transferase
   1-alkyl 2-acylglycerol + CDP-ethanolamine(1-) + H+ => 1-alkyl 2-acylglycerol 3-phosphoethanolamine + CMP + H2O  (cytosol)
   Genes: B580_RS41855 or WP_000964141.1

202. S-Adenosyl-L-Methionine:Ethanolamine-Phosphate N-Methyltransferase, EC 2.1.1.103
   S-Adenosyl-L-methionine + O-phosphonatoethanaminium(1-) <=> N-methylethanolaminium phosphate(1-) + S-Adenosyl-L-homocysteine + H+  (cytosol)
   Genes: WP_000138962.1

203. CTP:N-methylethanolamine-phosphate cytidylyltransferase
   N-methylethanolaminium phosphate(1-) + CTP + H+ <=> CDP-N-methylethanolamine + Diphosphate  (cytosol)
   Genes: B580_RS43530 or WP_000741650.1

Subsystem: Glycerophospholipid metabolism